One subsystem of B_producta (DriesClose/Validation-PaRMMoSaHN), a genome-scale metabolic model of an organism or community that the file does not name: 3 reactions and 8 genes.

reaction | equation | compartment | EC | gene rule | PMID
Formate:NADP+ oxidoreductase | NADP + Formate => CO2 + NADPH | cytosol | 1.17.1.10 | OCPOBL_03960 or OCPOBL_11025 or OCPOBL_18810 or OCPOBL_26950 | -
carbon monoxide dehydrogenase/acetyl-CoA synthase (CODH/ACS) | H+ + Acetyl-CoA + H4MPT => CoA + CO + 5-Methyl-H4MPT | cytosol | 2.3.1.169 | OCPOBL_05540 or OCPOBL_06090 or OCPOBL_06965 or OCPOBL_05550 | -
carbon-monoxide,water:ferredoxin oxidoreductase | H2O + 2 Oxidizedferredoxin + CO <=> 3 H+ + CO2 + 2 Reducedferredoxin | cytosol | 1.2.7.4 | OCPOBL_05540 or OCPOBL_06090 or OCPOBL_06965 | -

Genes: OCPOBL_03960, OCPOBL_11025, OCPOBL_18810, OCPOBL_26950, OCPOBL_05540, OCPOBL_06090, OCPOBL_06965, OCPOBL_05550

Subsystem: carbon tetrachloride degradation II